A KEGG organism pathway
Organism: Polaromonas sp. SP1 (Prokaryotes > Bacteria > Betaproteobacteria > Polaromonas)
Derived from the reference map by orthology, which does not show that the pathway is active here.

## Reactions
* (5S,6S)-6-Amino-5-hydroxycyclohexa-1,3-diene-1-carboxylate <=> (1R,6S)-6-Amino-5-oxocyclohex-2-ene-1-carboxylate (R09707, EC 5.3.3.17). Catalysed by trans-2,3-dihydro-3-hydroxyanthranilate isomerase: DT070_13295.
* Chorismate => Anthranilate. Chorismate + L-Glutamine <=> Anthranilate + Pyruvate + L-Glutamate (R00986, EC 4.1.3.27). Catalysed by anthranilate synthase component I: DT070_08535; anthranilate synthase component II: DT070_08525.

Name of this pathway: Phenazine biosynthesis - Polaromonas sp. SP1
KEGG pathway pos00405
Class: Metabolism > Biosynthesis of other secondary metabolites
